One subsystem of Path2Models BMID000000141342, a genome-scale metabolic model of Caulobacter crescentus (strain ATCC 19089 / CB15): 33 reactions and 43 genes.
The model assigns no subsystems; reactions are grouped by the KEGG pathway of their KEGG reaction, so a group may be only a fragment of its pathway. Arrows are two-way because the pipeline did not curate directions.

1. L-serine hydro-lyase [adding 1-C-(indol-3-yl)glycerol 3-phosphate; L-tryptophan and glyceraldehyde-3-phosphate-forming], EC 4.2.1.20
   H2O + D-glyceraldehyde 3-phosphate + L-tryptophan zwitterion <=> L-serine + (1S,2R)-1-C-(indol-3-yl)glycerol 3-phosphate(2-)  (intracellular)
   Genes: CC_3543 or CC_3544 or MetaCyc_CC3543_MONOMER or MetaCyc_CC3544_MONOMER
   KEGG R02722

2. (1S,2R)-1-C-(indol-3-yl)glycerol 3-phosphate D-glyceraldehyde-3-phosphate-lyase, EC 4.1.2.8, 4.2.1.20
   indole + D-glyceraldehyde 3-phosphate <=> (1S,2R)-1-C-(indol-3-yl)glycerol 3-phosphate(2-)  (intracellular)
   Genes: CC_3543 or MetaCyc_CC3543_MONOMER
   KEGG R02340

3. 1-(2-Carboxyphenylamino)-1-deoxy-D-ribulose-5-phosphate carboxy-lyase(cyclizing), EC 4.1.1.48
   H(+) + 1-(2-carboxylatophenylamino)-1-deoxy-D-ribulose 5-phosphate(3-) <=> CO(2) + H2O + (1S,2R)-1-C-(indol-3-yl)glycerol 3-phosphate(2-)  (intracellular)
   Genes: CC_1899 or MetaCyc_CC1899_MONOMER
   KEGG R03508

4. prephenate hydro-lyase (decarboxylating; phenylpyruvate-forming), EC 1.3.1.12, 4.2.1.51, 4.2.1.91
   H(+) + prephenate <=> CO(2) + H2O + keto-phenylpyruvate  (intracellular)
   Genes: CC_2933 or MetaCyc_CC2933_MONOMER
   KEGG R01373

5. L-arogenate hydro-lyase (decarboxylating; L-phenylalanine-forming), EC 4.2.1.51, 4.2.1.91
   H(+) + L-arogenate(1-) <=> CO(2) + H2O + L-phenylalanine  (intracellular)
   Genes: CC_2933
   KEGG R00691

6. Prephenate:NAD+ oxidoreductase(decarboxylating), EC 1.3.1.12, 1.3.1.43, 1.3.1.52
   prephenate + NAD(+) <=> NADH(2-) + CO(2) + 3-(4-hydroxyphenyl)pyruvate  (intracellular)
   Genes: CC_2224 or MetaCyc_CC2224_MONOMER
   KEGG R01728

7. L-tyrosine:2-oxoglutarate aminotransferase, EC 2.6.1.1, 2.6.1.5, 2.6.1.57, 2.6.1.9
   2-oxoglutarate + L-tyrosine zwitterion <=> 3-(4-hydroxyphenyl)pyruvate + L-glutamate  (intracellular)
   Genes: CC_1534 or CC_1071 or CC_2223 or CC_2534 or MetaCyc_CC1534_MONOMER
   KEGG R00734

8. Prephenate:NADP+ oxidoreductase(decarboxylating), EC 1.3.1.13, 1.3.1.43
   CO(2) + 3-(4-hydroxyphenyl)pyruvate + NADPH <=> NADP(+) + prephenate  (intracellular)
   Genes: CC_2224
   KEGG R01730

9. Shikimate:NADP+ 3-oxidoreductase, EC 1.1.1.25, 1.1.1.282
   H(+) + NADPH + 3-Dehydroshikimate <=> NADP(+) + shikimate  (intracellular)
   Genes: CC_0003 or MetaCyc_CC0003_MONOMER
   KEGG R02413

10. L-arogenate:NADP+ oxidoreductase, EC 1.3.1.43, 1.3.1.78, 1.3.1.79
   CO(2) + NADPH + L-tyrosine zwitterion <=> NADP(+) + L-arogenate(1-)  (intracellular)
   Genes: CC_2224
   KEGG R00733

11. L-arogenate:NAD+ oxidoreductase, EC 1.3.1.43, 1.3.1.79
   NADH(2-) + CO(2) + L-tyrosine zwitterion <=> L-arogenate(1-) + NAD(+)  (intracellular)
   Genes: CC_2224
   KEGG R00732

12. L-phenylalanine:NAD+ oxidoreductase (deaminating), EC 1.4.1.20, 1.4.1.9
   H2O + NAD(+) + L-phenylalanine <=> H(+) + NADH(2-) + NH4(+) + keto-phenylpyruvate  (intracellular)
   Genes: CC_1071 or CC_1534 or CC_2223 or CC_2534
   KEGG R00688

13. shikimate:NAD+ 3-oxidoreductase, EC 1.1.1.-, 1.1.1.25, 1.1.1.282
   H(+) + NADH(2-) + 3-Dehydroshikimate <=> shikimate + NAD(+)  (intracellular)
   Genes: CC_0003
   KEGG R06847

14. ATP:shikimate 3-phosphotransferase, EC 2.7.1.71
   H(+) + 3-phosphoshikimate + ADP <=> ATP + shikimate  (intracellular)
   Genes: CC_3008 or MetaCyc_CC3008_MONOMER
   KEGG R02412

15. Shikimate:pyrroloquinoline-quinone 3-oxidoreductase, EC 1.1.5.8, 1.1.99.25
   3-Dehydroshikimate + pyrroloquinoline quinol(3-) <=> pyrroloquinoline quinone + shikimate  (intracellular)
   Genes: CC_0003
   KEGG R02415

16. chorismate pyruvate-lyase (amino-accepting; anthranilate-forming), EC 4.1.3.27
   H(+) + anthranilate + H2O + pyruvate <=> NH4(+) + chorismate(2-)  (intracellular)
   Genes: CC_1895 or CC_1897
   KEGG R00985

17. 5-O-(1-Carboxyvinyl)-3-phosphoshikimate phosphate-lyase (chorismate-forming), EC 4.2.3.5
   chorismate(2-) + phosphate <=> 5-O-(1-carboxylatovinyl)-3-phosphonatoshikimate  (intracellular)
   Genes: CC_3154 or MetaCyc_CC3154_MONOMER
   KEGG R01714

18. Phosphoenolpyruvate:3-phosphoshikimate 5-O-(1-carboxyvinyl)-transferase, EC 2.5.1.19
   3-phosphoshikimate + phosphoenolpyruvate <=> 5-O-(1-carboxylatovinyl)-3-phosphonatoshikimate + phosphate  (intracellular)
   Genes: CC_3589 or MetaCyc_CC3589_MONOMER
   KEGG R03460

19. Chorismate pyruvate-lyase (amino-accepting), EC 4.1.3.27
   H(+) + anthranilate + pyruvate + L-glutamate <=> chorismate(2-) + L-glutamine zwitterion  (intracellular)
   Genes: CC_1895 or CC_1897 or MetaCyc_CC1895_MONOMER
   KEGG R00986

20. Chorismate pyruvatemutase, EC 5.4.99.5
   chorismate(2-) <=> prephenate  (intracellular)
   Genes: MetaCyc_CC1116_MONOMER or MetaCyc_CC2222_MONOMER
   KEGG R01715

21. L-Phenylalanine:oxygen oxidoreductase (deaminating), EC 1.4.3.2
   H2O + dioxygen + L-phenylalanine <=> NH4(+) + keto-phenylpyruvate + hydrogen peroxide  (intracellular)
   Genes: CC_1071 or CC_1534 or CC_2223 or CC_2534
   KEGG R00689

22. L-Tyrosine:oxygen oxidoreductase (deaminating), EC 1.4.3.2
   H(+) + H2O + dioxygen + L-tyrosine zwitterion <=> H(+) + NH4(+) + 3-(4-hydroxyphenyl)pyruvate + hydrogen peroxide  (intracellular)
   Genes: CC_1071 or CC_1534 or CC_2223 or CC_2534
   KEGG R00729

23. L-tyrosine:pyruvate aminotransferase, EC 2.6.1.58
   pyruvate + L-tyrosine zwitterion <=> 3-(4-hydroxyphenyl)pyruvate + L-alanine zwitterion  (intracellular)
   Genes: CC_1071 or CC_1534 or CC_2223 or CC_2534
   KEGG R09254

24. L-phenylalanine:pyruvate aminotransferase, EC 2.6.1.58
   pyruvate + L-phenylalanine <=> keto-phenylpyruvate + L-alanine zwitterion  (intracellular)
   Genes: CC_1071 or CC_1534 or CC_2223 or CC_2534
   KEGG R00692

25. L-Phenylalanine:2-oxoglutarate aminotransferase, EC 2.6.1.1, 2.6.1.24, 2.6.1.42, 2.6.1.5, 2.6.1.57, 2.6.1.58, 2.6.1.60, 2.6.1.7, 2.6.1.9
   2-oxoglutarate + L-phenylalanine <=> keto-phenylpyruvate + L-glutamate  (intracellular)
   Genes: CC_1071 or CC_2223 or CC_2534 or CC_1534 or MetaCyc_CC2223_MONOMER or MetaCyc_CC2534_MONOMER or MetaCyc_CC1534_MONOMER
   KEGG R00694

26. L-Phenylalanine,tetrahydrobiopterin:oxygen oxidoreductase (4-hydroxylating), EC 1.14.16.1
   5,6,7,8-tetrahydrobiopterin + dioxygen + L-phenylalanine <=> H2O + D-erythro-7,8-dihydrobiopterin + L-tyrosine zwitterion  (intracellular)
   Genes: CC_1612
   KEGG R01795

27. L-serine hydro-lyase (adding indole; L-tryptophan-forming), EC 4.2.1.122, 4.2.1.20
   H2O + L-tryptophan zwitterion <=> indole + L-serine  (intracellular)
   Genes: CC_3544 or CC_3543 or MetaCyc_CC3544_MONOMER
   KEGG R00674

28. Phosphoenolpyruvate:D-erythrose-4-phosphate C-(1-carboxyvinyl)transferase (phosphate hydrolysing, 2-carboxy-2-oxoethyl-forming), EC 2.5.1.54, 4.1.2.15
   H2O + D-erythrose 4-phosphate(2-) + phosphoenolpyruvate <=> 7-phospho-2-dehydro-3-deoxy-D-arabino-heptonate + phosphate  (intracellular)
   Genes: CC_1397 or CC_2300 or MetaCyc_CC2300_MONOMER or MetaCyc_CC1397_MONOMER
   KEGG R01826

29. 2-Dehydro-3-deoxy-D-arabino-heptonate 7-phosphate phosphate-lyase (cyclyzing), EC 4.2.3.4, 4.6.1.3
   (-)-3-dehydroquinate + phosphate <=> 7-phospho-2-dehydro-3-deoxy-D-arabino-heptonate  (intracellular)
   Genes: CC_3009 or MetaCyc_CC3009_MONOMER
   KEGG R03083

30. N-(5-Phospho-D-ribosyl)anthranilate:pyrophosphate phosphoribosyl-transferase, EC 2.4.2.18
   anthranilate + 5-phosphoribosyl diphosphate <=> diphosphate(3-) + N-(5-phosphonato-beta-D-ribosyl)anthranilate  (intracellular)
   Genes: CC_1898 or MetaCyc_CC1898_MONOMER
   KEGG R01073

31. N-(5-Phospho-beta-D-ribosyl)anthranilate ketol-isomerase, EC 5.3.1.24
   N-(5-phosphonato-beta-D-ribosyl)anthranilate <=> 1-(2-carboxylatophenylamino)-1-deoxy-D-ribulose 5-phosphate(3-)  (intracellular)
   Genes: CC_3545 or MetaCyc_CC3545_MONOMER
   KEGG R03509

32. 3-Dehydroquinate hydro-lyase, EC 4.2.1.10
   H2O + 3-Dehydroshikimate <=> (-)-3-dehydroquinate  (intracellular)
   Genes: CC_1882 or MetaCyc_CC1882_MONOMER
   KEGG R03084

33. 3-dehydroshikimate hydro-lyase, EC 4.2.1.118
   3-Dehydroshikimate <=> H2O + 3,4-dihydroxybenzoate  (intracellular)
   KEGG R01627

Genes: CC_3543, CC_3544, MetaCyc_CC3543_MONOMER, MetaCyc_CC3544_MONOMER, CC_1534, CC_1071, CC_2223, CC_2534, MetaCyc_CC1534_MONOMER, MetaCyc_CC2223_MONOMER, MetaCyc_CC2534_MONOMER, CC_1612, CC_1397, CC_2300, MetaCyc_CC2300_MONOMER, MetaCyc_CC1397_MONOMER, CC_3154, MetaCyc_CC3154_MONOMER, CC_1899, MetaCyc_CC1899_MONOMER, CC_3545, MetaCyc_CC3545_MONOMER, CC_1898, MetaCyc_CC1898_MONOMER, CC_1895, CC_1897, MetaCyc_CC1895_MONOMER, CC_2933, MetaCyc_CC2933_MONOMER, CC_2224, MetaCyc_CC2224_MONOMER, CC_3589, MetaCyc_CC3589_MONOMER, CC_3008, MetaCyc_CC3008_MONOMER, CC_0003, MetaCyc_CC0003_MONOMER, CC_1882, MetaCyc_CC1882_MONOMER, CC_3009, MetaCyc_CC3009_MONOMER, MetaCyc_CC1116_MONOMER, MetaCyc_CC2222_MONOMER

Subsystem: Phenylalanine, tyrosine and tryptophan biosynthesis